Path2Models BMID000000140450: Glycerolipid metabolism
Organism: Mycobacterium tuberculosis (strain KZN 1435 / MDR)
7 reactions and 15 genes.
The model assigns no subsystems; reactions are grouped by the KEGG pathway of their KEGG reaction, so a group may be only a fragment of its pathway. Arrows are two-way because the pipeline did not curate directions.

reaction | equation | compartment | EC | gene rule | PMID
ATP:(R)-glycerate 3-phosphotransferase | H(+) + 3-phospho-D-glycerate + ADP <=> D-glycerate + ATP | intracellular | 2.7.1.31 | TBMG_01776 | -
D-Glyceraldehyde:NAD+ oxidoreductase | H2O + D-glyceraldehyde + NAD(+) <=> 2 H(+) + NADH(2-) + D-glycerate | intracellular | 1.2.1.3 | TBMG_00148 or TBMG_00224 or TBMG_00460 or TBMG_00783 or TBMG_03341 | -
acyl-CoA:1-acyl-sn-glycerol-3-phosphate 2-O-acyltransferase | a 1,2-diacylglycerol-3-phosphate + CoA <=> 1-acyl-sn-glycerol 3-phosphate + acyl-CoA | intracellular | 2.3.1.51 | TBMG_01799 or MetaCyc_GH8E_1867_MONOMER | -
acyl-CoA:sn-glycerol-3-phosphate 1-O-acyltransferase | CoA + 1-acyl-sn-glycerol 3-phosphate <=> acyl-CoA + sn-glycerol 3-phosphate(2-) | intracellular | 2.3.1.15 | TBMG_01492 or TBMG_02427 or MetaCyc_GH8E_1548_MONOMER or MetaCyc_GH8E_2511_MONOMER | -
ATP:glycerol 3-phosphotransferase | H(+) + sn-glycerol 3-phosphate(2-) + ADP <=> ATP + alditol | intracellular | 2.7.1.30 | TBMG_03738 or MetaCyc_GH8E_3868_MONOMER | -
sn-glycerol-3-phosphate phosphohydrolase | H2O + sn-glycerol 3-phosphate(2-) <=> alditol + phosphate | intracellular | 3.1.3.21 | TBMG_03738 | -
ATP:1,2-diacylglycerol 3-phosphotransferase | H(+) + a 1,2-diacylglycerol-3-phosphate + ADP <=> ATP + 1,2-diacyl-sn-glycerol | intracellular | 2.7.1.107 | MetaCyc_GH8E_1792_MONOMER | -